coculture (iGEM-IISERP/Dry-Lab-2021): Methionine Metabolism
Organism: Escherichia coli str. K-12 substr. MG1655
19 reactions and 20 genes.

1. Homoserine O-succinyltransferase (model1HSST)
   L-Homoserine + Succinyl-CoA -> O-Succinyl-L-homoserine + Coenzyme A  (cytosol)
   Genes: metA [b4013]

2. O-succinylhomoserine lyase (L-cysteine) (model1SHSL1)
   L-Cysteine + O-Succinyl-L-homoserine -> H+ + L-Cystathionine + Succinate  (cytosol)
   Genes: metB [b3939]

3. Cystathionine b-lyase (model1CYSTL)
   L-Cystathionine + H2O -> Ammonium + Pyruvate + L-Homocysteine  (cytosol)
   Genes: metC [b3008] or malY [b1622]

4. Homocysteine S-methyltransferase (model1HCYSMT)
   S-Adenosyl-L-methionine + L-Homocysteine -> H+ + L-Methionine + S-Adenosyl-L-homocysteine  (cytosol)
   Genes: mmuM [b0261]

5. S-adenosylhomocysteine nucleosidase (model1AHCYSNS)
   S-Adenosyl-L-homocysteine + H2O -> S-Ribosyl-L-homocysteine + Adenine  (cytosol)
   Genes: mtn [b0159]

6. S-ribosylhomocysteine cleavage enzyme (model1RHCCE)
   S-Ribosyl-L-homocysteine -> 4,5-dihydroxy-2,3-pentanedione + L-Homocysteine  (cytosol)
   Genes: luxS [b2687]

7. Autoinducer-2 kinase (model1AI2K)
   4,5-dihydroxy-2,3-pentanedione + ATP -> H+ + ADP + (4S)-4-hydroxy-5-phosphonooxypentane-2,3-dione  (cytosol)
   Genes: lsrK [b1511]

8. Phospho-AI-2 isomerase (model1PAI2I)
   (4S)-4-hydroxy-5-phosphonooxypentane-2,3-dione -> 3-hydroxy-5-phosphonooxypentane-2,4-dione  (cytosol)
   Genes: lsrG [b1518]

9. 3-hydroxy-2,4-pentadione 5-phosphate thiolase (model1PAI2T)
   3-hydroxy-5-phosphonooxypentane-2,4-dione + Coenzyme A -> Dihydroxyacetone phosphate + Acetyl-CoA  (cytosol)
   Genes: lsrF [b1517]

10. L-amino acid N-acyltransferase (model1METNA)
   Acetyl-CoA + L-Methionine <-> H+ + N-Acetylmethionine + Coenzyme A  (cytosol)
   Genes: mnaT [b1448]

11. 4,5-dihydroxy-2,3-pentanedione cyclization (spontaneous) (model1DHPTDCs2)
   4,5-dihydroxy-2,3-pentanedione -> (2R,4S)-2-methyl-2,4-dihydroxydihydrofuran-3-one  (cytosol)
   Genes: none (spontaneous)

12. (2R,4S)-2-methyl-2,3,3,4-tetrahydroxytetrahydrofuran synthesis (spontaneous) (model1MTHTHFSs)
   (2R,4S)-2-methyl-2,4-dihydroxydihydrofuran-3-one + H2O -> (2R,4S)-2-methyl-2,3,3,4-tetrahydroxytetrahydrofuran  (cytosol)
   Genes: none (spontaneous)

13. Methionine synthase (model1METS)
   5-Methyltetrahydrofolate + L-Homocysteine -> H+ + L-Methionine + 5,6,7,8-Tetrahydrofolate  (cytosol)
   Genes: metH [b4019] or metE [b3829]

14. Methionine adenosyltransferase (model1METAT)
   L-Methionine + ATP + H2O -> Phosphate + S-Adenosyl-L-methionine + Diphosphate  (cytosol)
   Genes: metK [b2942]

15. Methionine oxidation (spontaneous) (model1METOX1s)
   L-Methionine + Hydrogen peroxide -> H2O + L-Methionine Sulfoxide  (cytosol)
   Genes: none (spontaneous)

16. L-methionine-S-oxide reductase (model1METSOXR1)
   Reduced thioredoxin + L-Methionine Sulfoxide -> L-Methionine + Oxidized thioredoxin + H2O  (cytosol)
   Genes: (trxC [b2582] and msrA [b4219]) or (trxA [b3781] and msrA [b4219]) or (bisC [b3551] and trxC [b2582]) or (bisC [b3551] and trxA [b3781])

17. Methionine oxidation 2 (spontaneous) (model1METOX2s)
   L-Methionine + Hydrogen peroxide -> H2O + L-methionine-R-sulfoxide  (cytosol)
   Genes: none (spontaneous)

18. L-methionine-R-sulfoxide reductase (model1METSOXR2)
   Reduced thioredoxin + L-methionine-R-sulfoxide -> L-Methionine + Oxidized thioredoxin + H2O  (cytosol)
   Genes: (trxC [b2582] and msrB [b1778]) or (trxA [b3781] and msrB [b1778]) or (msrC [b1832] and trxA [b3781]) or (msrC [b1832] and trxC [b2582])

19. Homocysteine Methyltransferase (model1HCYSMT2)
   S-Methyl-L-methionine + L-Homocysteine -> H+ + 2 L-Methionine  (cytosol)
   Genes: mmuM [b0261]